seed:pyrimidine conversions/dCMP to dTMP in Pseudomonas putida KT2440
Subsystem of Pseudomonas putida KT2440 merged with RP_model_1_4 (brsynth/rptools), a genome-scale metabolic model of Pseudomonas putida KT2440. It holds 24 reactions and 12 genes.

1. R16AA0DCC, EC 2.7.4.6
   dCTP + ADP ⇌ ATP + dCDP  (cytoplasm)
   Genes: NDK_PSEPK

2. RBCD1B1DF, EC 2.7.4.13, 2.7.4.14, 2.7.4.25
   dCMP + ATP ⇌ dCDP + ADP  (cytoplasm)
   Genes: KCY_PSEPK

3. R1CA49BF6, EC 2.7.4.12, 2.7.4.13, 2.7.4.9
   dTDP + ADP ⇌ dTMP + ATP  (cytoplasm)
   Genes: Q88HJ3_PSEPK

4. R717DC0DD, EC 3.1.3.35, 3.1.3.5, 3.1.3.89
   H2O + dTMP → thymidine + phosphate  (cytoplasm)
   Genes: SURE_PSEPK

5. R28BF4A7E, EC 2.7.4.14, 2.7.4.22, 2.7.4.4
   UDP + ADP ⇌ ATP + UMP  (cytoplasm)
   Genes: KCY_PSEPK or PYRH_PSEPK

6. RAA59B1A1, EC 3.1.3.5
   H2O + UMP → uridine + phosphate  (cytoplasm)
   Genes: SURE_PSEPK

7. RFB2F9386, EC 2.4.2.2, 2.4.2.3
   uracil + alpha-D-ribose 1-phosphate ⇌ uridine + phosphate  (cytoplasm)

8. R3B0400F0, EC 2.7.4.6
   CDP + ATP ⇌ CTP + ADP  (cytoplasm)
   Genes: NDK_PSEPK

9. RBE969E8F, EC 3.5.4.13
   H(+) + H2O + CTP → UTP + NH4(+)  (cytoplasm)
   Genes: DCD_PSEPK

10. R499438FB, EC 6.3.4.2
   UTP + H2O + ATP + L-glutamine → 2 H(+) + CTP + ADP + L-glutamate + phosphate  (cytoplasm)
   Genes: PYRG_PSEPK

11. RD9B8313F, EC 2.7.4.6
   UTP + ADP ⇌ UDP + ATP  (cytoplasm)
   Genes: NDK_PSEPK

12. R40C94460, EC 3.1.3.5
   H2O + UMP → uridine + phosphate  (periplasmic space)
   Genes: Q88N04_PSEPK

13. R47B0699A, EC 2.7.4.6
   dTDP + ATP ⇌ dTTP + ADP  (cytoplasm)
   Genes: NDK_PSEPK

14. R4CA6511B, EC 3.5.4.1
   H(+) + H2O + cytosine → NH4(+) + uracil  (cytoplasm)
   Genes: Q88I13_PSEPK

15. RE96CC037, EC 2.4.2.9
   uracil + 5-phospho-alpha-D-ribose 1-diphosphate → diphosphate + UMP  (cytoplasm)
   Genes: UPP_PSEPK

16. R7C854D89, EC 3.1.3.35, 3.1.3.5, 3.1.3.89
   H2O + dTMP → thymidine + phosphate  (periplasmic space)
   Genes: Q88N04_PSEPK

17. R887C9CD5, EC 2.7.4.6
   ATP + dUDP ⇌ dUTP + ADP  (cytoplasm)
   Genes: NDK_PSEPK

18. RA49CA54F, EC 3.1.3.5, 3.1.3.89
   H2O + dCMP → 2'-deoxycytidine + phosphate  (cytoplasm)
   Genes: SURE_PSEPK

19. RBC3CBF86, EC 2.7.4.14, 2.7.4.25
   CDP + ADP ⇌ ATP + CMP  (cytoplasm)
   Genes: KCY_PSEPK

20. RC8AE5CC9, EC 3.5.4.13
   H(+) + H2O + dCTP → NH4(+) + dUTP  (cytoplasm)
   Genes: DCD_PSEPK

21. RD4FECEA7, EC 1.6.4.5, 1.8.1.9
   thioredoxin disulfide + NADPH → NADP(+) + thioredoxin  (cytoplasm)
   Genes: Q88CW1_PSEPK or Q88PR2_PSEPK

22. RE4782928, EC 3.1.3.5, 3.1.3.91
   H2O + CMP → cytidine + phosphate  (periplasmic space)
   Genes: Q88N04_PSEPK

23. RE5A4E7E2, EC 3.1.3.5, 3.1.3.89
   H2O + dCMP → 2'-deoxycytidine + phosphate  (periplasmic space)
   Genes: Q88N04_PSEPK

24. RE6030202, EC 3.1.3.5, 3.1.3.91
   H2O + CMP → cytidine + phosphate  (cytoplasm)
   Genes: SURE_PSEPK